CL_bin_8_pep (JianfengLiu1/Biohydrogen_GEMs_iMeta): Histidine metabolism
Organism: an organism or community that the file does not name
19 reactions and 15 genes.
The model file names no subsystems; reactions are grouped by the subsystem or pathway that their identifiers have in BiGG, VMH, KEGG or MetaCyc, so a group may be only a fragment of its pathway.

1. Allantoate amidinohydrolase  reversible, EC 3.5.3.4
   Allantoate + H2O ⇌ (-)-Ureidoglycolate + Urea  (cytosol)

2. ASLP
   L-Aspartate + CO2 + Ammonium ⇌ N-Carbamoyl-L-aspartate + H2O + 2 H+  (cytosol)
   Genes: CL_bin_8_GM001571

3. N-Formyl-L-glutamate amidohydrolase, EC 3.5.1.68
   N-Formyl-L-glutamate + H2O → Formate + L-Glutamate + H+  (cytosol)

4. Histidinol-phosphate transaminase, EC 2.6.1.9
   L-Glutamate + 3-(Imidazol-4-yl)-2-oxopropyl phosphate → 2-Oxoglutarate + L-Histidinol phosphate  (cytosol)
   Genes: CL_bin_8_GM000440 or CL_bin_8_GM001606

5. Histidinol-phosphatase, EC 3.1.3.15
   H2O + L-Histidinol phosphate → L-Histidinol + Phosphate  (cytosol)
   Genes: CL_bin_8_GM000889

6. Histidinol dehydrogenase, EC 1.1.1.23
   H2O + L-Histidinol + 2 NAD+ → 3 H+ + L-Histidine + 2 NADH  (cytosol)
   Genes: CL_bin_8_GM000730

7. Histidase r, EC 4.3.1.3
   L-Histidine → Ammonium + Urocanate  (cytosol)

8. Urocanase, EC 4.2.1.49
   H2O + Urocanate → 4-Imidazolone-5-propanoate  (cytosol)
   Genes: CL_bin_8_GM000373

9. Imidazolonepropionase, EC 3.5.2.7
   4-Imidazolone-5-propanoate + H2O → N-Formimidoyl-L-glutamate  (cytosol)
   Genes: CL_bin_8_GM000374

10. Formimidoyltransferase cyclodeaminase, EC 2.1.2.5, 4.3.1.4
   N-Formimidoyl-L-glutamate + 5,6,7,8-Tetrahydrofolate → 5-Formiminotetrahydrofolate + L-Glutamate  (cytosol)
   Genes: CL_bin_8_GM000640

11. Histidinol dehydrogenase step (Histidinal forming)
   L-Histidinol + NAD+ ⇌ H+ + L-histidinal + NADH  (cytosol)
   Genes: CL_bin_8_GM000730

12. Histidinol dehydrogenase (histidine forming)
   H2O + L-histidinal + NAD+ → 2 H+ + L-Histidine + NADH  (cytosol)
   Genes: CL_bin_8_GM000730

13. Phosphoribosylpyrophosphate synthetase, EC 2.7.6.1
   ATP + Alpha-D-Ribose 5-phosphate ⇌ AMP + H+ + 5-Phospho-alpha-D-ribose 1-diphosphate  (cytosol)
   Genes: CL_bin_8_GM001404

14. ATP phosphoribosyltransferase, EC 2.4.2.17
   ATP + 5-Phospho-alpha-D-ribose 1-diphosphate → Diphosphate + 1-(5-Phosphoribosyl)-ATP  (cytosol)
   Genes: CL_bin_8_GM000732

15. Phosphoribosyl-ATP pyrophosphatase, EC 3.6.1.31
   H2O + 1-(5-Phosphoribosyl)-ATP → H+ + Diphosphate + 1-(5-Phosphoribosyl)-AMP  (cytosol)
   Genes: CL_bin_8_GM000737

16. Phosphoribosyl-AMP cyclohydrolase, EC 3.5.4.19
   H2O + 1-(5-Phosphoribosyl)-AMP → 1-(5-Phosphoribosyl)-5-[(5-phosphoribosylamino)methylideneamino]imidazole-4-carboxamide  (cytosol)
   Genes: CL_bin_8_GM000737

17. 1-(5-phosphoribosyl)-5-[(5-phosphoribosylamino)methylideneamino)imidazole-4-carboxamide isomerase, EC 5.3.1.16
   1-(5-Phosphoribosyl)-5-[(5-phosphoribosylamino)methylideneamino]imidazole-4-carboxamide ⇌ 5-[(5-phospho-1-deoxyribulos-1-ylamino)methylideneamino]-1-(5-phosphoribosyl)imidazole-4-carboxamide  (cytosol)
   Genes: CL_bin_8_GM000735

18. Imidazole-glycerol-3-phosphate synthase, EC 2.4.2.-, 4.1.3.-
   L-Glutamine + 5-[(5-phospho-1-deoxyribulos-1-ylamino)methylideneamino]-1-(5-phosphoribosyl)imidazole-4-carboxamide → 5-Amino-1-(5-Phospho-D-ribosyl)imidazole-4-carboxamide + D-erythro-1-(Imidazol-4-yl)glycerol 3-phosphate + L-Glutamate + H+  (cytosol)
   Genes: CL_bin_8_GM000736 or (CL_bin_8_GM000734 and CL_bin_8_GM000736)

19. Imidazoleglycerol-phosphate dehydratase, EC 4.2.1.19
   D-erythro-1-(Imidazol-4-yl)glycerol 3-phosphate → H2O + 3-(Imidazol-4-yl)-2-oxopropyl phosphate  (cytosol)
   Genes: CL_bin_8_GM000733